Peptide metabolism in Bacillus amyloliquefaciens DSM7
Subsystem of AGORA2 Bacillus amyloliquefaciens DSM7, a genome-scale metabolic model of Bacillus amyloliquefaciens DSM7, version 2.01. It holds 18 reactions and 4 genes.

- L-alanyl-L-aspartate + H2O <-> L-alanine + L-aspartate in the cytosol. Hydrolysis of L-alanyl-L-aspartate (EC 3.4.11.23), encoded by ((g.2986.peg.327 or g.2986.peg.3690)) or ((g.2986.peg.2363)) or ((g.2986.peg.1719)). MetaNetX MNXR63966.
- L-alanyl-L-glutamine + H2O <-> L-alanine + L-glutamine in the cytosol. Hydrolysis of L-alanyl-L-glutamine (EC 3.4.11.23), encoded by ((g.2986.peg.3690 or g.2986.peg.327)) or ((g.2986.peg.2363)) or ((g.2986.peg.1719)). MetaNetX MNXR63967.
- L-alanyl-L-glutamate + H2O <-> L-alanine + L-glutamate in the cytosol. Hydrolysis of L-alanyl-L-glutamate (EC 3.4.11.23), encoded by ((g.2986.peg.3690 or g.2986.peg.327)) or ((g.2986.peg.2363)) or ((g.2986.peg.1719)). MetaNetX MNXR46338.
- L-alanylglycine + H2O <-> L-alanine + Glycine in the cytosol. Hydrolysis of L-alanylglycine (EC 3.4.11.23), encoded by ((g.2986.peg.3690 or g.2986.peg.327)) or ((g.2986.peg.2363)) or ((g.2986.peg.1719)). MetaNetX MNXR63968.
- L-alanyl-L-histidine + H2O <-> L-alanine + L-histidine in the cytosol. Hydrolysis of L-alanyl-L-histidine (EC 3.4.11.23), encoded by ((g.2986.peg.327 or g.2986.peg.3690)) or ((g.2986.peg.2363)) or ((g.2986.peg.1719)). MetaNetX MNXR63969.
- L-alanyl-L-leucine + H2O <-> L-alanine + L-leucine in the cytosol. Hydrolysis of L-alanyl-L-leucine (EC 3.4.11.23), encoded by ((g.2986.peg.327 or g.2986.peg.3690)) or ((g.2986.peg.2363)) or ((g.2986.peg.1719)). MetaNetX MNXR14387.
- L-alanyl-L-threonine + H2O <-> L-alanine + L-threonine in the cytosol. Hydrolysis of L-alanyl-L-threonine (EC 3.4.11.23), encoded by ((g.2986.peg.327 or g.2986.peg.3690)) or ((g.2986.peg.2363)) or ((g.2986.peg.1719)). MetaNetX MNXR80879.
- H2O + L-methionyl-L-alanine <-> L-alanine + L-methionine in the cytosol. Hydrolysis of L-methionyl-L-alanine (EC 3.4.11.23), encoded by ((g.2986.peg.327 or g.2986.peg.3690)) or ((g.2986.peg.2363)) or ((g.2986.peg.1719)). MetaNetX MNXR80876.
- Glycyl-L-methionine + H2O <-> Glycine + L-methionine in the cytosol. Hydrolysis of Glycyl-L-methionine (EC 3.4.11.23), encoded by ((g.2986.peg.327 or g.2986.peg.3690)) or ((g.2986.peg.2363)) or ((g.2986.peg.1719)). MetaNetX MNXR63965.
- Glycyl-L-asparagine + H2O <-> L-asparagine + Glycine in the cytosol. Hydrolysis of Glycyl-L-asparagine (EC 3.4.11.23), encoded by ((g.2986.peg.3690 or g.2986.peg.327)) or ((g.2986.peg.2363)) or ((g.2986.peg.1719)). MetaNetX MNXR63971.
- Glycyl-L-aspartate + H2O <-> L-aspartate + Glycine in the cytosol. Hydrolysis of Glycyl-L-aspartate (EC 3.4.11.23), encoded by ((g.2986.peg.3690 or g.2986.peg.327)) or ((g.2986.peg.2363)) or ((g.2986.peg.1719)). MetaNetX MNXR63975.
- Glycyl-L-glutamine + H2O <-> L-glutamine + Glycine in the cytosol. Hydrolysis of Glycyl-L-glutamine (EC 3.4.11.23), encoded by ((g.2986.peg.3690 or g.2986.peg.327)) or ((g.2986.peg.2363)) or ((g.2986.peg.1719)). MetaNetX MNXR63972.
- Glycyl-L-glutamate + H2O <-> L-glutamate + Glycine in the cytosol. Hydrolysis of Glycyl-L-glutamate (EC 3.4.11.23), encoded by ((g.2986.peg.327 or g.2986.peg.3690)) or ((g.2986.peg.2363)) or ((g.2986.peg.1719)). MetaNetX MNXR63973.
- Glycylleucine + H2O <-> Glycine + L-leucine in the cytosol. Hydrolysis of Glycylleucine (EC 3.4.11.2), encoded by ((g.2986.peg.3690 or g.2986.peg.327)) or ((g.2986.peg.2363)) or ((g.2986.peg.1719)). MetaNetX MNXR100349.
- Glycylphenylalanine + H2O <-> Glycine + L-phenylalanine in the cytosol. Hydrolysis of Glycylphenylalanine (EC 3.4.11.2), encoded by ((g.2986.peg.3690 or g.2986.peg.327)) or ((g.2986.peg.2363)) or ((g.2986.peg.1719)). MetaNetX MNXR100357.
- Glycylproline + H2O <-> Glycine + L-proline in the cytosol. Hydrolysis of Prolylglycine (EC 3.4.13.18), encoded by ((g.2986.peg.3690 or g.2986.peg.327)) or ((g.2986.peg.2363)) or ((g.2986.peg.1719)). MetaNetX MNXR100360.
- Glycyl-L-tyrosine + H2O <-> Glycine + L-tyrosine in the cytosol. Hydrolysis of Glycyl-L-tyrosine (EC 3.4.11.23), encoded by ((g.2986.peg.327 or g.2986.peg.3690)) or ((g.2986.peg.2363)) or ((g.2986.peg.1719)). MetaNetX MNXR29607.
- Gly-Cys + H2O -> L-cysteine + Glycine in the cytosol. Gly-Cys aminopeptidase, encoded by ((g.2986.peg.3690 or g.2986.peg.327)) or ((g.2986.peg.2363)) or ((g.2986.peg.1719)). MetaNetX MNXR29604.